. (ModelSEED/MicrobiomeNotebooks): One carbon pool by folate
Organism: Intestinibacter bartlettii DSM 16795
11 reactions and 12 genes.
The model file names no subsystems; reactions are grouped by the subsystem or pathway that their identifiers have in BiGG, VMH, KEGG or MetaCyc, so a group may be only a fragment of its pathway.

1. 5-methyltetrahydrofolate:NADP+ oxidoreductase (rxn00910_c0), EC 1.5.1.20
   NADP + 5-Methyltetrahydrofolate <=> NADPH + H+ + 5-10-Methylenetetrahydrofolate  (cytosol)
   Genes: ABMLLK_02045 or ABMLLK_02050

2. 5,10-methylenetetrahydrofolate:NADP+ oxidoreductase (rxn00907_c0), EC 1.5.1.5
   NADP + 5-10-Methylenetetrahydrofolate <=> NADPH + 5-10-Methenyltetrahydrofolate  (cytosol)
   Genes: ABMLLK_02040

3. 5,10-Methenyltetrahydrofolate 5-hydrolase(decyclizing) (rxn01211_c0), EC 3.5.4.9
   H2O + 5-10-Methenyltetrahydrofolate <=> H+ + 10-Formyltetrahydrofolate  (cytosol)
   Genes: ABMLLK_02040

4. 5-Formiminotetrahydrofolate ammonia-lyase (cyclizing) (rxn01654_c0), EC 4.3.1.4
   NH3 + 5-10-Methenyltetrahydrofolate => 2 H+ + 5-Formiminotetrahydrofolate  (cytosol)
   Genes: ABMLLK_02035 or ABMLLK_09680

5. rxn03005 (rxn03005_c0), EC 2.1.2.2
   2 H+ + Tetrahydrofolate + N-Formyl-GAR <=> H2O + 5-10-Methenyltetrahydrofolate + GAR  (cytosol)
   Genes: ABMLLK_12475

6. S-Aminomethyldihydrolipoylprotein:(6S)-tetrahydrofolate aminomethyltransferase (ammonia-forming) (rxn01652_c0), EC 2.1.2.10
   H2O + 5-10-Methenyltetrahydrofolate <=> H+ + 5-Formyltetrahydrofolate  (cytosol)
   Genes: ABMLLK_03775

7. 5-Formyltetrahydrofolate cyclo-ligase (ADP-forming) (rxn01653_c0), EC 6.3.3.2
   ATP + 5-Formyltetrahydrofolate => ADP + Phosphate + 5-10-Methenyltetrahydrofolate  (cytosol)
   Genes: ABMLLK_01200

8. 5-methyltetrahydrofolate:NAD+ oxidoreductase (rxn04954_c0), EC 1.5.1.20
   NAD + 5-Methyltetrahydrofolate <=> NADH + H+ + 5-10-Methylenetetrahydrofolate  (cytosol)
   Genes: ABMLLK_02045 or ABMLLK_02050

9. Formate:tetrahydrofolate ligase (ADP-forming) (rxn00690_c0), EC 6.3.4.3
   ATP + Formate + Tetrahydrofolate => ADP + Phosphate + 10-Formyltetrahydrofolate  (cytosol)
   Genes: ABMLLK_02030 or ABMLLK_10350 or ABMLLK_12335

10. 5,6,7,8-Tetrahydrofolate:NADP+ oxidoreductase (rxn00686_c0), EC 1.5.1.3
   NADP + Tetrahydrofolate <=> NADPH + H+ + Dihydrofolate  (cytosol)
   Genes: ABMLLK_11920

11. Dihydrofolate:NADP+ oxidoreductase (rxn01602_c0), EC 1.5.1.3
   NADP + Dihydrofolate <=> NADPH + H+ + Folate  (cytosol)
   Genes: ABMLLK_11920